Riboflavin metabolism in Ehrlichia chaffeensis str. Liberty
Subsystem of 1249653.3 (emmamglass/PATHGENN), a genome-scale metabolic model of Ehrlichia chaffeensis str. Liberty. It holds 8 reactions and 7 genes.
The model file names no subsystems; reactions are grouped by the subsystem or pathway that their identifiers have in BiGG, VMH, KEGG or MetaCyc, so a group may be only a fragment of its pathway.
The model names genes by KEGG entries, such as echa:ECHHL_0904. These are probably homologs, not this organism's own genes.

1. 5-Amino-6-(5-Phosphoribitylamino)Uracil:Nadp+ 1'-Oxidoreductase (rxn33143_c), EC 1.1.1.193
   5-Amino-6--5-phosphoribitylaminouracil + NADP <-> NADPH + H+ + 5-Amino-6--5-phosphoribosylaminouracil  (cytosol)
   Genes: echa:ECHHL_0904

2. GTP 7,8-8,9-dihydrolase (diphosphate-forming) (rxn32287_c), EC 3.5.4.25
   3 H2O + GTP -> PPi + Formate + 3 H+ + 2,5-Diamino-6-(5'-phosphoribosylamino)-4-pyrimidineone  (cytosol)
   Genes: ech:ECH_0045

3. 2,5-Diamino-6-hydroxy-4-(5-phosphoribosylamino)-pyrimidine 2-aminohydrolase (rxn32932_c), EC 3.5.4.26
   2,5-Diamino-6-(5'-phosphoribosylamino)-4-pyrimidineone + H2O + H+ -> 5-Amino-6--5-phosphoribosylaminouracil + NH3  (cytosol)
   Genes: echa:ECHHL_0904

4. 3,4-Dihydroxy-2-butanone 4-phosphate synthase (rxn32814_c), EC 4.1.99.12
   D-Ribulose5-phosphate -> Formate + H+ + 3-4-dihydroxy-2-butanone4-phosphate  (cytosol)
   Genes: ech:ECH_0134

5. 5-amino-6-(D-ribitylamino)uracil butanedionetransferase (rxn32021_c), EC 2.5.1.78
   4--1-D-Ribitylamino-5-aminouracil + 3-4-dihydroxy-2-butanone4-phosphate -> 6-7-Dimethyl-8--1-D-ribityllumazine + 2 H2O + Phosphate + H+  (cytosol)
   Genes: ech:ECH_0783

6. 6,7-Dimethyl-8-(1-D-ribityl)lumazine:6,7-dimethyl-8-(1-D-ribityl) (rxn32591_c), EC 2.5.1.9
   H+ + 2 6-7-Dimethyl-8--1-D-ribityllumazine -> Riboflavin + 4--1-D-Ribitylamino-5-aminouracil  (cytosol)
   Genes: echa:ECHHL_0202

7. ATP:riboflavin 5'-phosphotransferase (rxn32424_c), EC 2.7.1.26
   Riboflavin + ATP <-> ADP + FMN  (cytosol)
   Genes: echl:ECHLIB_0113 or sbr:SY1_23010

8. ATP:FMN adenylyltransferase (rxn33129_c), EC 2.7.7.2
   ATP + FMN -> PPi + FAD  (cytosol)
   Genes: echl:ECHLIB_0113 or sbr:SY1_23010

Genes: echa:ECHHL_0904, echl:ECHLIB_0113, sbr:SY1_23010, ech:ECH_0783, echa:ECHHL_0202, ech:ECH_0045, ech:ECH_0134